One subsystem of SRR9220674.asm1 (Gibbons-Lab/2021_microbiome_course_data), a genome-scale metabolic model of an organism or community that the file does not name: 3 reactions and 3 genes.
The model file names no subsystems; reactions are grouped by the subsystem or pathway that their identifiers have in BiGG, VMH, KEGG or MetaCyc, so a group may be only a fragment of its pathway.

- N-Acetyl-D-glucosamine 1-phosphate + UTP + H+ => Diphosphate + UDP-N-acetyl-D-glucosamine in the cytosol. UDP-N-acetylglucosamine diphosphorylase, encoded by k141_56_26.
- Phosphoenolpyruvate + UDP-N-acetyl-D-glucosamine => Phosphate + UDP-N-acetyl-3-O-(1-carboxyvinyl)-D-glucosamine in the cytosol. UDP-N-acetylglucosamine 1-carboxyvinyltransferase, encoded by k141_51_6.
- Undecaprenyl-diphospho-N-acetylmuramoyl-L-alanyl-gamma-D-glutamyl-L-lysyl-D-alanyl-D-alanine + UDP-N-acetyl-D-glucosamine <=> Undecaprenyl-diphospho-N-acetylmuramoyl-(N-acetylglucosamine)-L-alanyl-gamma-D-glutamyl-L-lysyl-D-alanyl-D-alanine + UDP + H+ in the cytosol. UDP-N-acetylglucosamine-N-acetylmuramyl-(pentapeptide)pyrophosphoryl-undecaprenol N-acetylglucosamine transferase, encoded by k141_27_27.

Genes: k141_51_6, k141_56_26, k141_27_27

Subsystem: Cell Wall/Membrane/Envelope Metabolism